One subsystem of C_beijerinckii_791 (DriesClose/Validation-PaRMMoSaHN), a genome-scale metabolic model of an organism or community that the file does not name: 3 reactions and 4 genes.

reaction | equation | compartment | EC | gene rule | PMID
S-Adenosyl-L-methionine:8-amino-7-oxononanoate aminotransferase | S-Adenosyl-L-methionine + 8-Amino-7-oxononanoate ⇌ 7-8-Diaminononanoate + S-Adenosyl-4-methylthio-2-oxobutanoate | cytosol | 2.6.1.62 | HFBJIN_10025 or HFBJIN_22345 or HFBJIN_22985 | -
7,8-Diaminononanoate:carbon-dioxide cyclo-ligase | CO2 + ATP + 7-8-Diaminononanoate → Phosphate + 3 H+ + ADP + Dethiobiotin | cytosol | 6.3.3.3 | - | -
Dethiobiotin:sulfur sulfurtransferase | 2 S-Adenosyl-L-methionine + Dethiobiotin + 2 Reducedferredoxin + S → 2 L-Methionine + BIOT + 2 Oxidizedferredoxin + 2 5'-Deoxyadenosine | cytosol | 2.8.1.6 | HFBJIN_09885 | -

Genes: HFBJIN_10025, HFBJIN_22345, HFBJIN_22985, HFBJIN_09885

Subsystem: biotin biosynthesis from 8-amino-7-oxononanoate I